1009464.3 (emmamglass/bacterialvaginosis_interactions): Galactose metabolism
Organism: Gardnerella vaginalis HMP9231
7 reactions and 18 genes.
The model file names no subsystems; reactions are grouped by the subsystem or pathway that their identifiers have in BiGG, VMH, KEGG or MetaCyc, so a group may be only a fragment of its pathway.
Identifiers like gvh:HMPREF9231_0357 are KEGG genes, often of other species, which seem to stand in for this genome's matching genes.

- Galactose + ATP <=> ADP + H+ + D-Galactose 1-phosphate in the cytosol. ATP:D-galactose 1-phosphotransferase (EC 2.7.1.6), encoded by gvh:HMPREF9231_0357.
- D-Galactose 1-phosphate + UDP-glucose <=> UDP-galactose + Glucose-1-phosphate in the cytosol. UDPglucose:alpha-D-galactose-1-phosphate uridylyltransferase (EC 2.7.7.12), encoded by gvh:HMPREF9231_0439 or gvh:HMPREF9231_0356.
- UDP-glucose <=> UDP-galactose in the cytosol. 4-epimerase (EC 5.1.3.2), encoded by con:TQ29_09885 or gvh:HMPREF9231_0364.
- UDP-galactose <=> UDP-D-galacto-1,4-furanose in the cytosol. UDP-D-galactopyranose furanomutase (EC 5.4.99.9), encoded by gvg:HMPREF0421_20414 or lacy:A4V08_23345.
- beta-Lactose + Protein N-pros-phosphohistidine <=> Lactose-6-phosphate + Protein histidine in the cytosol. Protein-N(pai)-phosphohistidine:sugar N(pai)-phosphotransferase (EC 2.7.1.69), encoded by erm:EYR00_14535.
- H2O + beta-Lactose <=> beta D-Galactose + ALPHA-D-GLUCOSE in the cytosol. Lactose galactohydrolase (EC 3.2.1.108), encoded by gvg:HMPREF0421_21246 or lrs:PX52LOC_03356 or gvh:HMPREF9231_1385 or gvh:HMPREF9231_0275 or bbp:BBPR_0482 or alus:STSP2_02529.
- Sucrose + H2O <=> D-Fructose + ALPHA-D-GLUCOSE in the cytosol. Sucrose Alpha-Glucohydrolase (EC 3.2.1.10, 3.2.1.20, 3.2.1.26), encoded by ane:AN27039_2097 or gvh:HMPREF9231_0082 or bfr:BF1397 or riv:Riv7116_2068.

Genes: gvh:HMPREF9231_0439, gvh:HMPREF9231_0356, gvh:HMPREF9231_0357, erm:EYR00_14535, gvg:HMPREF0421_21246, lrs:PX52LOC_03356, gvh:HMPREF9231_1385, gvh:HMPREF9231_0275, bbp:BBPR_0482, alus:STSP2_02529, ane:AN27039_2097, gvh:HMPREF9231_0082, bfr:BF1397, riv:Riv7116_2068, con:TQ29_09885, gvh:HMPREF9231_0364, gvg:HMPREF0421_20414, lacy:A4V08_23345